# Fatty acid metabolism - Microbacterium suwonense
KEGG pathway msuw01212
Organism: Microbacterium suwonense (Prokaryotes > Bacteria > Actinomycetota > Microbacterium)
Genes are placed on KEGG's reference pathway by orthology. The organism may not use every step.
Class: Pathway map

beta-Oxidation (module M00087, partly present):
1) Palmitoyl-CoA => trans-Hexadec-2-enoyl-CoA. Palmitoyl-CoA + FAD <=> trans-Hexadec-2-enoyl-CoA + FADH2 (R01279, EC 1.3.3.6, 1.3.8.7). Catalysed by acyl-CoA oxidase: GCM10025863_22520; acyl-CoA dehydrogenase: GCM10025863_22660.
2) trans-Hexadec-2-enoyl-CoA <=> (S)-3-Hydroxyhexadecanoyl-CoA. (S)-3-Hydroxyhexadecanoyl-CoA <=> trans-Hexadec-2-enoyl-CoA + H2O (R04738, EC 4.2.1.17). Catalysed by enoyl-CoA hydratase: GCM10025863_30060.
3) (S)-3-Hydroxyhexadecanoyl-CoA <=> 3-Oxopalmitoyl-CoA. Reaction R04737. No gene is listed for this step.
4) 3-Oxopalmitoyl-CoA <=> Tetradecanoyl-CoA + Acetyl-CoA. Tetradecanoyl-CoA + Acetyl-CoA <=> CoA + 3-Oxopalmitoyl-CoA (R03991, EC 2.3.1.16). Catalysed by acetyl-CoA acyltransferase: fadA_1 (GCM10025863_08260), fadA_3 (GCM10025863_29970).
5) Tetradecanoyl-CoA => trans-Tetradec-2-enoyl-CoA. Tetradecanoyl-CoA + FAD <=> trans-Tetradec-2-enoyl-CoA + FADH2 (R03990, EC 1.3.3.6, 1.3.8.7). Catalysed by acyl-CoA oxidase: GCM10025863_22520; acyl-CoA dehydrogenase: GCM10025863_22660.
6) trans-Tetradec-2-enoyl-CoA <=> (S)-3-Hydroxytetradecanoyl-CoA. (S)-3-Hydroxytetradecanoyl-CoA <=> trans-Tetradec-2-enoyl-CoA + H2O (R04740, EC 4.2.1.17). Catalysed by enoyl-CoA hydratase: GCM10025863_30060.
7) (S)-3-Hydroxytetradecanoyl-CoA <=> 3-Oxotetradecanoyl-CoA. Reaction R04739. No gene is listed for this step.
8) 3-Oxotetradecanoyl-CoA <=> Lauroyl-CoA + Acetyl-CoA. Lauroyl-CoA + Acetyl-CoA <=> CoA + 3-Oxotetradecanoyl-CoA (R03858, EC 2.3.1.16). Catalysed by acetyl-CoA acyltransferase: fadA_1, fadA_3.
9) Lauroyl-CoA => 2-trans-Dodecenoyl-CoA. Lauroyl-CoA + FAD <=> 2-trans-Dodecenoyl-CoA + FADH2 (R03857, EC 1.3.3.6, 1.3.8.7). Catalysed by acyl-CoA oxidase: GCM10025863_22520; acyl-CoA dehydrogenase: GCM10025863_22660.
10) 2-trans-Dodecenoyl-CoA <=> (S)-3-Hydroxydodecanoyl-CoA. (S)-3-Hydroxydodecanoyl-CoA <=> 2-trans-Dodecenoyl-CoA + H2O (R04170, EC 4.2.1.17). Catalysed by enoyl-CoA hydratase: GCM10025863_30060.
11) (S)-3-Hydroxydodecanoyl-CoA <=> 3-Oxododecanoyl-CoA. Reaction R04741. No gene is listed for this step.
12) 3-Oxododecanoyl-CoA <=> Decanoyl-CoA + Acetyl-CoA. Decanoyl-CoA + Acetyl-CoA <=> CoA + 3-Oxododecanoyl-CoA (R04742, EC 2.3.1.16). Catalysed by acetyl-CoA acyltransferase: fadA_1, fadA_3.
13) Decanoyl-CoA => trans-Dec-2-enoyl-CoA. Decanoyl-CoA + FAD <=> trans-Dec-2-enoyl-CoA + FADH2 (R04754, EC 1.3.3.6, 1.3.8.7). Catalysed by acyl-CoA oxidase: GCM10025863_22520; acyl-CoA dehydrogenase: GCM10025863_22660.
14) trans-Dec-2-enoyl-CoA <=> (S)-Hydroxydecanoyl-CoA. (S)-Hydroxydecanoyl-CoA <=> trans-Dec-2-enoyl-CoA + H2O (R04744, EC 4.2.1.17). Catalysed by enoyl-CoA hydratase: GCM10025863_30060.
15) (S)-Hydroxydecanoyl-CoA <=> 3-Oxodecanoyl-CoA. Reaction R04743. No gene is listed for this step.
16) 3-Oxodecanoyl-CoA <=> Octanoyl-CoA + Acetyl-CoA. Octanoyl-CoA + Acetyl-CoA <=> CoA + 3-Oxodecanoyl-CoA (R03778, EC 2.3.1.16). Catalysed by acetyl-CoA acyltransferase: fadA_1, fadA_3.
17) Octanoyl-CoA => trans-Oct-2-enoyl-CoA. Octanoyl-CoA + FAD <=> trans-Oct-2-enoyl-CoA + FADH2 (R03777, EC 1.3.3.6, 1.3.8.7). Catalysed by acyl-CoA oxidase: GCM10025863_22520; acyl-CoA dehydrogenase: GCM10025863_22660.
18) trans-Oct-2-enoyl-CoA <=> (S)-3-Hydroxyoctanoyl-CoA. (S)-3-Hydroxyoctanoyl-CoA <=> trans-Oct-2-enoyl-CoA + H2O (R04746, EC 4.2.1.17). Catalysed by enoyl-CoA hydratase: GCM10025863_30060.
19) (S)-3-Hydroxyoctanoyl-CoA <=> 3-Oxooctanoyl-CoA. Reaction R04745. No gene is listed for this step.
20) 3-Oxooctanoyl-CoA <=> Hexanoyl-CoA + Acetyl-CoA. Hexanoyl-CoA + Acetyl-CoA <=> CoA + 3-Oxooctanoyl-CoA (R04747, EC 2.3.1.16). Catalysed by acetyl-CoA acyltransferase: fadA_1, fadA_3.
21) Hexanoyl-CoA => trans-Hex-2-enoyl-CoA. Hexanoyl-CoA + FAD <=> trans-Hex-2-enoyl-CoA + FADH2 (R04751, EC 1.3.3.6, 1.3.8.7). Catalysed by acyl-CoA oxidase: GCM10025863_22520; acyl-CoA dehydrogenase: GCM10025863_22660.
22) trans-Hex-2-enoyl-CoA <=> (S)-Hydroxyhexanoyl-CoA. (S)-Hydroxyhexanoyl-CoA <=> trans-Hex-2-enoyl-CoA + H2O (R04749, EC 4.2.1.17). Catalysed by enoyl-CoA hydratase: GCM10025863_30060.
23) (S)-Hydroxyhexanoyl-CoA <=> 3-Oxohexanoyl-CoA. Reaction R04748. No gene is listed for this step.
24) 3-Oxohexanoyl-CoA <=> Butanoyl-CoA + Acetyl-CoA. Acetyl-CoA + Butanoyl-CoA <=> CoA + 3-Oxohexanoyl-CoA (R01177, EC 2.3.1.16, 2.3.1.9). Catalysed by acetyl-CoA C-acetyltransferase: GCM10025863_11430; acetyl-CoA acyltransferase: fadA_1, fadA_3.
25) Butanoyl-CoA <=> Crotonoyl-CoA. Butanoyl-CoA + FAD <=> FADH2 + Crotonoyl-CoA (R01175, EC 1.3.3.6, 1.3.8.7). Catalysed by acyl-CoA oxidase: GCM10025863_22520; acyl-CoA dehydrogenase: GCM10025863_22660.
26) Crotonoyl-CoA <=> (S)-3-Hydroxybutanoyl-CoA. (S)-3-Hydroxybutanoyl-CoA <=> Crotonoyl-CoA + H2O (R03026, EC 4.2.1.17). Catalysed by enoyl-CoA hydratase: GCM10025863_30060.
27) (S)-3-Hydroxybutanoyl-CoA <=> Acetoacetyl-CoA. Reaction R01975. No gene is listed for this step.
28) Acetoacetyl-CoA <=> Acetyl-CoA. 2 Acetyl-CoA <=> CoA + Acetoacetyl-CoA (R00238, EC 2.3.1.16, 2.3.1.9). Catalysed by acetyl-CoA C-acetyltransferase: GCM10025863_11430; acetyl-CoA acyltransferase: fadA_1, fadA_3.

Fatty acid biosynthesis, initiation (module M00082, partly present):
1) Acetyl-CoA => Malonyl-CoA. ATP + Acetyl-CoA + HCO3- <=> ADP + Orthophosphate + Malonyl-CoA (R00742, EC 6.4.1.2). Catalysed by acetyl-CoA/propionyl-CoA/long-chain acyl-CoA carboxylase, biotin carboxylase, biotin carboxyl carrier protein: GCM10025863_03540, GCM10025863_09700.
2) Malonyl-CoA => Malonyl-[acyl-carrier protein]. Malonyl-CoA + Acyl-carrier protein <=> CoA + Malonyl-[acyl-carrier protein] (R01626, EC 2.3.1.39). Catalysed by [acyl-carrier-protein] S-malonyltransferase: GCM10025863_07610.
3) From the substrate of step 1: Acetyl-CoA => Acetyl-[acyl-carrier protein]. Reaction R01624. No gene is listed for this step.
4) Acetyl-[acyl-carrier protein] + Malonyl-[acyl-carrier protein] => Acetoacetyl-[acp]. Acetyl-[acyl-carrier protein] + Malonyl-[acyl-carrier protein] <=> Acetoacetyl-[acp] + CO2 + Acyl-carrier protein (R04355, EC 2.3.1.179). Catalysed by 3-oxoacyl-[acyl-carrier-protein] synthase II: GCM10025863_07580.
- Alternative to steps 3-4: Acetyl-CoA + Malonyl-[acyl-carrier protein] => Acetoacetyl-[acp]. Acetyl-CoA + Malonyl-[acyl-carrier protein] <=> Acetoacetyl-[acp] + CoA + CO2 (R10707, EC 2.3.1.180). Catalysed by 3-oxoacyl-[acyl-carrier-protein] synthase III: GCM10025863_07600.

Further reactions:
- Acetoacetyl-[acp] => (3R)-3-Hydroxybutanoyl-[acyl-carrier protein]. (3R)-3-Hydroxybutanoyl-[acyl-carrier protein] + NADP+ <=> Acetoacetyl-[acp] + NADPH + H+ (R04533, EC 1.1.1.100). Catalysed by 3-oxoacyl-[acyl-carrier protein] reductase: GCM10025863_07280.
- Butyryl-[acp] + Malonyl-[acyl-carrier protein] => 3-Oxohexanoyl-[acp]. Butyryl-[acp] + Malonyl-[acyl-carrier protein] <=> 3-Oxohexanoyl-[acp] + CO2 + Acyl-carrier protein (R04952, EC 2.3.1.179). Catalysed by 3-oxoacyl-[acyl-carrier-protein] synthase II: GCM10025863_07580.
- 3-Oxohexanoyl-[acp] => (3R)-3-Hydroxyhexanoyl-[acyl-carrier protein]. (3R)-3-Hydroxyhexanoyl-[acyl-carrier protein] + NADP+ <=> 3-Oxohexanoyl-[acp] + NADPH + H+ (R04953, EC 1.1.1.100). Catalysed by 3-oxoacyl-[acyl-carrier protein] reductase: GCM10025863_07280.
- Hexanoyl-[acp] + Malonyl-[acyl-carrier protein] => 3-Oxooctanoyl-[acp]. Hexanoyl-[acp] + Malonyl-[acyl-carrier protein] <=> 3-Oxooctanoyl-[acp] + CO2 + Acyl-carrier protein (R04957, EC 2.3.1.179). Catalysed by 3-oxoacyl-[acyl-carrier-protein] synthase II: GCM10025863_07580.
- 3-Oxooctanoyl-[acp] => (3R)-3-Hydroxyoctanoyl-[acyl-carrier protein]. (3R)-3-Hydroxyoctanoyl-[acyl-carrier protein] + NADP+ <=> 3-Oxooctanoyl-[acp] + NADPH + H+ (R04536, EC 1.1.1.100). Catalysed by 3-oxoacyl-[acyl-carrier protein] reductase: GCM10025863_07280.
- Octanoyl-[acp] + Malonyl-[acyl-carrier protein] => 3-Oxodecanoyl-[acp]. Octanoyl-[acp] + Malonyl-[acyl-carrier protein] <=> 3-Oxodecanoyl-[acp] + CO2 + Acyl-carrier protein (R04960, EC 2.3.1.179). Catalysed by 3-oxoacyl-[acyl-carrier-protein] synthase II: GCM10025863_07580.
- 3-Oxodecanoyl-[acp] => (3R)-3-Hydroxydecanoyl-[acyl-carrier protein]. (3R)-3-Hydroxydecanoyl-[acyl-carrier protein] + NADP+ <=> 3-Oxodecanoyl-[acp] + NADPH (R04534, EC 1.1.1.100). Catalysed by 3-oxoacyl-[acyl-carrier protein] reductase: GCM10025863_07280.
- Decanoyl-[acp] + Malonyl-[acyl-carrier protein] => 3-Oxododecanoyl-[acp]. Decanoyl-[acp] + Malonyl-[acyl-carrier protein] <=> 3-Oxododecanoyl-[acp] + CO2 + Acyl-carrier protein (R04963, EC 2.3.1.179). Catalysed by 3-oxoacyl-[acyl-carrier-protein] synthase II: GCM10025863_07580.
- 3-Oxododecanoyl-[acp] => (3R)-3-Hydroxydodecanoyl-[acyl-carrier protein]. (3R)-3-Hydroxydodecanoyl-[acyl-carrier protein] + NADP+ <=> 3-Oxododecanoyl-[acp] + NADPH + H+ (R04964, EC 1.1.1.100). Catalysed by 3-oxoacyl-[acyl-carrier protein] reductase: GCM10025863_07280.
- Dodecanoyl-[acyl-carrier protein] + Malonyl-[acyl-carrier protein] => 3-Oxotetradecanoyl-[acp]. Dodecanoyl-[acyl-carrier protein] + Malonyl-[acyl-carrier protein] <=> 3-Oxotetradecanoyl-[acp] + CO2 + Acyl-carrier protein (R04726, EC 2.3.1.179). Catalysed by 3-oxoacyl-[acyl-carrier-protein] synthase II: GCM10025863_07580.
- 3-Oxotetradecanoyl-[acp] => (3R)-3-Hydroxytetradecanoyl-[acyl-carrier protein]. (3R)-3-Hydroxytetradecanoyl-[acyl-carrier protein] + NADP+ <=> 3-Oxotetradecanoyl-[acp] + NADPH + H+ (R04566, EC 1.1.1.100). Catalysed by 3-oxoacyl-[acyl-carrier protein] reductase: GCM10025863_07280.
- Tetradecanoyl-[acp] + Malonyl-[acyl-carrier protein] => 3-Oxohexadecanoyl-[acp]. Tetradecanoyl-[acp] + Malonyl-[acyl-carrier protein] <=> 3-Oxohexadecanoyl-[acp] + CO2 + Acyl-carrier protein (R04968, EC 2.3.1.179). Catalysed by 3-oxoacyl-[acyl-carrier-protein] synthase II: GCM10025863_07580.
- 3-Oxohexadecanoyl-[acp] => (3R)-3-Hydroxypalmitoyl-[acyl-carrier protein]. (3R)-3-Hydroxypalmitoyl-[acyl-carrier protein] + NADP+ <=> 3-Oxohexadecanoyl-[acp] + NADPH + H+ (R04543, EC 1.1.1.100). Catalysed by 3-oxoacyl-[acyl-carrier protein] reductase: GCM10025863_07280.
- (6Z,9Z,12Z,15Z,18Z,21Z)-Tetracosahexaenoyl-CoA => (2E,6Z,9Z,12Z,15Z,18Z,21Z)-Tetracosaheptaenoyl-CoA. (6Z,9Z,12Z,15Z,18Z,21Z)-Tetracosahexaenoyl-CoA + Oxygen <=> (2E,6Z,9Z,12Z,15Z,18Z,21Z)-Tetracosaheptaenoyl-CoA + Hydrogen peroxide (R07934, EC 1.3.3.6). Catalysed by acyl-CoA oxidase: GCM10025863_22520.
- (6Z,9Z,12Z,15Z,18Z)-Tetracosapentaenoyl-CoA => (2E,6Z,9Z,12Z,15Z,18Z)-Tetracosahexaenoyl-CoA. (6Z,9Z,12Z,15Z,18Z)-Tetracosapentaenoyl-CoA + Oxygen <=> (2E,6Z,9Z,12Z,15Z,18Z)-Tetracosahexaenoyl-CoA + Hydrogen peroxide (R07950, EC 1.3.3.6). Catalysed by acyl-CoA oxidase: GCM10025863_22520.
- Hexadecanoic acid => Palmitoyl-CoA. ATP + Hexadecanoic acid + CoA <=> AMP + Palmitoyl-CoA + Diphosphate (R01280, EC 6.2.1.3). Catalysed by long-chain-fatty-acid---CoA ligase: GCM10025863_04970, GCM10025863_10050.
- Hexadecanoyl-[acp] => 3-Oxostearoyl-[acp]. Hexadecanoyl-[acp] + Malonyl-[acyl-carrier protein] <=> 3-Oxostearoyl-[acp] + Acyl-carrier protein + CO2 (R07762, EC 2.3.1.179). Catalysed by 3-oxoacyl-[acyl-carrier-protein] synthase II: GCM10025863_07580.
- 3-Oxostearoyl-[acp] => (3R)-3-Hydroxyoctadecanoyl-[acyl-carrier protein]. 3-Oxostearoyl-[acp] + NADPH + H+ <=> (3R)-3-Hydroxyoctadecanoyl-[acyl-carrier protein] + NADP+ (R07763, EC 1.1.1.100). Catalysed by 3-oxoacyl-[acyl-carrier protein] reductase: GCM10025863_07280.

Modules complete in this genome:
- beta-Oxidation, acyl-CoA synthesis (M00086)
